One subsystem of SRR9222232.asm1 (Gibbons-Lab/2021_microbiome_course_data), a genome-scale metabolic model of an organism or community that the file does not name: 107 reactions and 21 genes.
The model file names no subsystems; reactions are grouped by the subsystem or pathway that their identifiers have in BiGG, VMH, KEGG or MetaCyc, so a group may be only a fragment of its pathway.

1. Acyl-(acyl carrier protein):phosphate acyltransferase (C12:0)
   Dodecanoyl-ACP (n-C12:0ACP) + H+ + Phosphate => Acyl carrier protein + Dodecanoly-phosphate (n-C12:0)  (cytosol)
   Genes: k79_121_15 or (k79_111_119 and k79_121_15)

2. Acyl-phosphate:glycerol-3-phosphate acyltransferase (C12:0)
   Dodecanoly-phosphate (n-C12:0) + Glycerol 3-phosphate => 1-dodecanoyl-sn-glycerol 3-phosphate + H+ + Phosphate  (cytosol)
   Genes: k79_76_63

3. 1-tetradecanoyl-sn-glycerol 3-phosphate O-acyltransferase (n-C12:0), EC 2.3.1.51
   1-dodecanoyl-sn-glycerol 3-phosphate + Dodecanoyl-ACP (n-C12:0ACP) => Acyl carrier protein + 1,2-didodecanoyl-sn-glycerol 3-phosphate  (cytosol)
   Genes: k79_86_52

4. CDP-diacylglycerol synthetase (n-C12:0), EC 2.7.7.41
   CTP + H+ + 1,2-didodecanoyl-sn-glycerol 3-phosphate => CDP-1,2-didodecanoylglycerol + Diphosphate  (cytosol)
   Genes: k79_4_20

5. Phosphatidylglycerol synthase (n-C12:0), EC 2.7.8.5
   CDP-1,2-didodecanoylglycerol + Glycerol 3-phosphate => CMP + H+ + Phosphatidylglycerophosphate (didodecanoyl, n-C12:0)  (cytosol)
   Genes: k79_76_82

6. Phosphatidylglycerol phosphate phosphatase (n-C14:0), EC 3.1.3.27
   H2O + Phosphatidylglycerophosphate (didodecanoyl, n-C12:0) => Phosphatidylglycerol (didodecanoyl, n-C12:0) + Phosphate  (cytosol)
   Genes: k79_93_1

7. Phosphatidylserine syntase (n-C12:0), EC 2.7.8.8
   CDP-1,2-didodecanoylglycerol + L-Serine => CMP + H+ + Phosphatidylserine (didodecanoyl, n-C12:0)  (cytosol)

8. Phosphatidylserine decarboxylase (n-C12:0), EC 4.1.1.65
   H+ + Phosphatidylserine (didodecanoyl, n-C12:0) => CO2 + Phosphatidylethanolamine (didodecanoyl, n-C12:0)  (cytosol)

9. Phosphatidate phosphatase (n-C12:0)
   H2O + 1,2-didodecanoyl-sn-glycerol 3-phosphate => 1,2-Diacyl-sn-glycerol (didodecanoyl, n-C12:0) + Phosphate  (cytosol)
   Genes: k79_93_1

10. Diacylglycerol kinase (n-C12:0)
   1,2-Diacyl-sn-glycerol (didodecanoyl, n-C12:0) + ATP => ADP + H+ + 1,2-didodecanoyl-sn-glycerol 3-phosphate  (cytosol)
   Genes: k79_76_56

11. Acyl-(acyl carrier protein):phosphate acyltransferase (C14:1)
   H+ + Phosphate + Cis-tetradec-7-enoyl-[acyl-carrier protein] (n-C14:1) => Acyl carrier protein + Tetradecanoyl-phosphate (n-C14:1)  (cytosol)
   Genes: k79_121_15 or (k79_111_119 and k79_121_15)

12. Acyl-phosphate:glycerol-3-phosphate acyltransferase (C14:1)
   Glycerol 3-phosphate + Tetradecanoyl-phosphate (n-C14:1) => 1-tetradec-7-enoyl-sn-glycerol 3-phosphate + H+ + Phosphate  (cytosol)
   Genes: k79_76_63

13. 1-tetradec-7-enoyl-sn-glycerol 3-phosphate O-acyltransferase (n-C14:1), EC 2.3.1.51
   1-tetradec-7-enoyl-sn-glycerol 3-phosphate + Cis-tetradec-7-enoyl-[acyl-carrier protein] (n-C14:1) => Acyl carrier protein + 1,2-ditetradec-7-enoyl-sn-glycerol 3-phosphate  (cytosol)
   Genes: k79_86_52

14. CDP-diacylglycerol synthetase (n-C14:1), EC 2.7.7.41
   CTP + H+ + 1,2-ditetradec-7-enoyl-sn-glycerol 3-phosphate => CDP-1,2-ditetradec-7-enoylglycerol + Diphosphate  (cytosol)
   Genes: k79_4_20

15. Phosphatidylglycerol synthase (n-C14:1)
   CDP-1,2-ditetradec-7-enoylglycerol + Glycerol 3-phosphate => CMP + H+ + Phosphatidylglycerophosphate (ditetradec-7-enoyl, n-C14:1)  (cytosol)
   Genes: k79_76_82

16. Phosphatidylglycerol phosphate phosphatase (n-C14:1)
   H2O + Phosphatidylglycerophosphate (ditetradec-7-enoyl, n-C14:1) => Phosphatidylglycerol (ditetradec-7-enoyl, n-C14:1) + Phosphate  (cytosol)
   Genes: k79_93_1

17. Phosphatidylserine syntase (n-C14:1)
   CDP-1,2-ditetradec-7-enoylglycerol + L-Serine => CMP + H+ + Phosphatidylserine (ditetradec-7-enoyl, n-C14:1)  (cytosol)

18. Phosphatidylserine decarboxylase (n-C14:1)
   H+ + Phosphatidylserine (ditetradec-7-enoyl, n-C14:1) => CO2 + Phosphatidylethanolamine (ditetradec-7-enoyl, n-C14:1)  (cytosol)

19. Phosphatidate phosphatase (n-C14:1)
   H2O + 1,2-ditetradec-7-enoyl-sn-glycerol 3-phosphate => 1,2-Diacyl-sn-glycerol (ditetradec-7-enoyl, n-C14:1) + Phosphate  (cytosol)
   Genes: k79_93_1

20. Diacylglycerol kinase (n-C14:1)
   1,2-Diacyl-sn-glycerol (ditetradec-7-enoyl, n-C14:1) + ATP => ADP + H+ + 1,2-ditetradec-7-enoyl-sn-glycerol 3-phosphate  (cytosol)
   Genes: k79_76_56

21. Acyl-(acyl carrier protein):phosphate acyltransferase (C16:1)
   H+ + Cis-hexadec-9-enoyl-[acyl-carrier protein] (n-C16:1) + Phosphate => Acyl carrier protein + Hexadecanoyl-phosphate (n-C16:1)  (cytosol)
   Genes: k79_121_15 or (k79_111_119 and k79_121_15)

22. Acyl-phosphate:glycerol-3-phosphate acyltransferase (C16:1)
   Glycerol 3-phosphate + Hexadecanoyl-phosphate (n-C16:1) => 1-hexadec-9-enoyl-sn-glycerol 3-phosphate + H+ + Phosphate  (cytosol)
   Genes: k79_76_63

23. 1-hexadec-7-enoyl-sn-glycerol 3-phosphate O-acyltransferase (n-C16:1), EC 2.3.1.51
   1-hexadec-9-enoyl-sn-glycerol 3-phosphate + Cis-hexadec-9-enoyl-[acyl-carrier protein] (n-C16:1) => Acyl carrier protein + 1,2-dihexadec-9-enoyl-sn-glycerol 3-phosphate  (cytosol)
   Genes: k79_86_52

24. CDP-diacylglycerol synthetase (n-C16:1), EC 2.7.7.41
   CTP + H+ + 1,2-dihexadec-9-enoyl-sn-glycerol 3-phosphate => CDP-1,2-dihexadec-9-enoylglycerol + Diphosphate  (cytosol)
   Genes: k79_4_20

25. Phosphatidylglycerol synthase (n-C16:1), EC 2.7.8.5
   CDP-1,2-dihexadec-9-enoylglycerol + Glycerol 3-phosphate => CMP + H+ + Phosphatidylglycerophosphate (dihexadec-9-enoyl, n-C16:1)  (cytosol)
   Genes: k79_76_82

26. Phosphatidylglycerol phosphate phosphatase (n-C16:1), EC 3.1.3.27
   H2O + Phosphatidylglycerophosphate (dihexadec-9-enoyl, n-C16:1) => Phosphatidylglycerol (dihexadec-9-enoyl, n-C16:1) + Phosphate  (cytosol)
   Genes: k79_93_1

27. Phosphatidylserine syntase (n-C16:1), EC 2.7.8.8
   CDP-1,2-dihexadec-9-enoylglycerol + L-Serine => CMP + H+ + Phosphatidylserine (dihexadec-9-enoyl, n-C16:1)  (cytosol)

28. Phosphatidylserine decarboxylase (n-C16:1), EC 4.1.1.65
   H+ + Phosphatidylserine (dihexadec-9-enoyl, n-C16:1) => CO2 + Phosphatidylethanolamine (dihexadec-9enoyl, n-C16:1)  (cytosol)

29. Phosphatidate phosphatase (n-C16:1)
   H2O + 1,2-dihexadec-9-enoyl-sn-glycerol 3-phosphate => 1,2-Diacyl-sn-glycerol (dihexadec-9-enoyl, n-C16:1) + Phosphate  (cytosol)
   Genes: k79_93_1

30. Diacylglycerol kinase (n-C16:1)
   1,2-Diacyl-sn-glycerol (dihexadec-9-enoyl, n-C16:1) + ATP => ADP + H+ + 1,2-dihexadec-9-enoyl-sn-glycerol 3-phosphate  (cytosol)
   Genes: k79_76_56

31. Aldose reductase (acetol)
   Acetol cytosol + H+ + NADH => (R)-Propane-1,2-diol + NAD+  (cytosol)
   Genes: k79_4_40

32. Glycerol 3 phosphate dehydrogenase  NAD, EC 1.1.1.8, 1.1.1.94
   Dihydroxyacetone phosphate + H+ + NADH <=> Glycerol 3-phosphate + NAD+  (cytosol)
   Genes: k79_58_44 or k79_86_27

33. Glycerol-3-phosphate acyltransferase (C12:0), EC 2.3.1.15
   Dodecanoyl-ACP (n-C12:0ACP) + Glycerol 3-phosphate => 1-dodecanoyl-sn-glycerol 3-phosphate + Acyl carrier protein  (cytosol)
   Genes: k79_111_119 or k79_121_15

34. Glycerol-3-phosphate acyltransferase (C14:1), EC 2.3.1.15
   Glycerol 3-phosphate + Cis-tetradec-7-enoyl-[acyl-carrier protein] (n-C14:1) => 1-tetradec-7-enoyl-sn-glycerol 3-phosphate + Acyl carrier protein  (cytosol)
   Genes: k79_111_119

35. Glycerol-3-phosphate acyltransferase (C16:1), EC 2.3.1.15
   Glycerol 3-phosphate + Cis-hexadec-9-enoyl-[acyl-carrier protein] (n-C16:1) => 1-hexadec-9-enoyl-sn-glycerol 3-phosphate + Acyl carrier protein  (cytosol)
   Genes: k79_111_119 or k79_121_15

36. Phosphatidylglycerol synthase (n-C14:0)
   CDP-1,2-ditetradecanoylglycerol + Glycerol 3-phosphate => CMP + H+ + Phosphatidylglycerophosphate (ditetradecanoyl, n-C14:0)  (cytosol)
   Genes: k79_76_82

37. Phosphatidylglycerol phosphate phosphatase (n-C14:0)
   H2O + Phosphatidylglycerophosphate (ditetradecanoyl, n-C14:0) => Phosphatidylglycerol (ditetradecanoyl, n-C14:0) + Phosphate  (cytosol)
   Genes: k79_93_1

38. Phosphatidylglycerol synthase (n-C16:0), EC 2.7.8.5
   CDP-1,2-dihexadecanoylglycerol + Glycerol 3-phosphate => CMP + H+ + Phosphatidylglycerophosphate (dihexadecanoyl, n-C16:0)  (cytosol)
   Genes: k79_76_82

39. Phosphatidylglycerol phosphate phosphatase (n-C16:0), EC 3.1.3.27
   H2O + Phosphatidylglycerophosphate (dihexadecanoyl, n-C16:0) => Phosphatidylglycerol (dihexadecanoyl, n-C16:0) + Phosphate  (cytosol)
   Genes: k79_93_1

40. Cardiolipin synthase (n-C16:0)
   2 Phosphatidylglycerol (dihexadecanoyl, n-C16:0) <=> Cardiolipin (tetrahexadecanoyl, n-C16:0) + Glycerol  (cytosol)
   Genes: k79_117_28 or k79_140_70

41. Phosphatidylglycerol synthase (n-C18:0), EC 2.7.8.5
   CDP-1,2-dioctadecanoylglycerol + Glycerol 3-phosphate => CMP + H+ + Phosphatidylglycerophosphate (dioctadecanoyl, n-C18:0)  (cytosol)
   Genes: k79_76_82

42. Phosphatidylglycerol phosphate phosphatase (n-C18:0), EC 3.1.3.27
   H2O + Phosphatidylglycerophosphate (dioctadecanoyl, n-C18:0) => Phosphatidylglycerol (dioctadecanoyl, n-C18:0) + Phosphate  (cytosol)
   Genes: k79_93_1

43. Phosphatidylglycerol synthase (n-C18:1), EC 2.7.8.5
   CDP-1,2-dioctadec-11-enoylglycerol + Glycerol 3-phosphate => CMP + H+ + Phosphatidylglycerophosphate (dioctadec-11-enoyl, n-C18:1)  (cytosol)
   Genes: k79_76_82

44. Phosphatidylglycerol phosphate phosphatase (n-C18:1), EC 3.1.3.27
   H2O + Phosphatidylglycerophosphate (dioctadec-11-enoyl, n-C18:1) => Phosphatidylglycerol (dioctadec-11-enoyl, n-C18:1) + Phosphate  (cytosol)
   Genes: k79_93_1

45. Glycerophosphodiester phosphodiesterase (Glycerophosphocholine), EC 3.1.4.2, 3.1.4.46
   Sn-Glycero-3-phosphocholine + H2O => Choline + Glycerol 3-phosphate + H+  (cytosol)
   Genes: k79_136_57 or k79_30_15

46. Glycerophosphodiester phosphodiesterase (Glycerophosphocholine), EC 3.1.4.2, 3.1.4.46
   Sn-Glycero-3-phosphocholine + H2O => Choline + Glycerol 3-phosphate + H+  (periplasm)
   Genes: k79_30_15

47. Glycerophosphodiester phosphodiesterase (Glycerophosphoserine), EC 3.1.4.46
   Glycerophosphoserine + H2O => Glycerol 3-phosphate + H+ + L-Serine  (cytosol)
   Genes: k79_136_57 or k79_30_15

48. Glycerophosphodiester phosphodiesterase (Glycerophosphoserine), EC 3.1.4.46
   Glycerophosphoserine + H2O => Glycerol 3-phosphate + H+ + L-Serine  (periplasm)
   Genes: k79_30_15

49. Glycerophosphodiester phosphodiesterase (Glycerophosphoglycerol), EC 3.1.4.46
   Glycerophosphoglycerol + H2O => Glycerol 3-phosphate + Glycerol + H+  (cytosol)
   Genes: k79_136_57 or k79_30_15

50. Glycerophosphodiester phosphodiesterase (Glycerophosphoinositol), EC 3.1.4.44
   Sn-Glycero-3-phospho-1-inositol + H2O => Glycerol 3-phosphate + H+ + Myo-Inositol  (cytosol)
   Genes: k79_136_57 or k79_140_21 or k79_30_15

51. Glycerophosphodiester phosphodiesterase (Glycerophosphoinositol), EC 3.1.4.44
   Sn-Glycero-3-phospho-1-inositol + H2O => Glycerol 3-phosphate + H+ + Myo-Inositol  (periplasm)
   Genes: k79_30_15

52. Lysophospholipase L2 (2-acylglycerophosphotidate, n-C14:1), EC 3.1.1.5
   2-tetradec-7-enoyl-sn-glycerol 3-phosphate + H2O => Glycerol 3-phosphate + 2 H+ + Tetradecenoate (n-C14:1)  (cytosol)

53. Lysophospholipase L2 (2-acylglycerophosphotidate, n-C16:1)
   2-hexadec-9-enoyl-sn-glycerol 3-phosphate + H2O => Glycerol 3-phosphate + 2 H+ + Hexadecenoate (n-C16:1)  (cytosol)

54. Lysophospholipase L2 (2-acylglycerophosphoethanolamine, n-C14:1)
   2-Acyl-sn-glycero-3-phosphoethanolamine (n-C14:1) + H2O => Sn-Glycero-3-phosphoethanolamine + H+ + Tetradecenoate (n-C14:1)  (cytosol)

55. Glycerophosphodiester phosphodiesterase (Glycerophosphoethanolamine), EC 3.1.4.2, 3.1.4.46
   Sn-Glycero-3-phosphoethanolamine + H2O => Ethanolamine + Glycerol 3-phosphate + H+  (cytosol)
   Genes: k79_136_57 or k79_30_15

56. Lysophospholipase L2 (2-acylglycerophosphoethanolamine, n-C16:1)
   2-Acyl-sn-glycero-3-phosphoethanolamine (n-C16:1) + H2O => Sn-Glycero-3-phosphoethanolamine + H+ + Hexadecenoate (n-C16:1)  (cytosol)

57. Phosphatidylglycerol phosphate phosphatase (periplasm, n-C14:0), EC 3.1.3.27
   H2O + Phosphatidylglycerophosphate (didodecanoyl, n-C12:0) => Phosphatidylglycerol (didodecanoyl, n-C12:0) + Phosphate  (periplasm)
   Genes: k79_93_1

58. Cardiolipin synthase (periplasmic, n-C12:0)
   2 Phosphatidylglycerol (didodecanoyl, n-C12:0) <=> Cardiolipin (tetradodecanoyl, n-C12:0) + Glycerol  (periplasm)
   Genes: k79_117_28 or k79_140_70 or k79_46_14 or k79_95_41

59. Cardiolipin hydrolase (periplasm, n-C12:0)
   Cardiolipin (tetradodecanoyl, n-C12:0) + H2O => H+ + 1,2-didodecanoyl-sn-glycerol 3-phosphate + Phosphatidylglycerol (didodecanoyl, n-C12:0)  (periplasm)

60. Phosphatidate phosphatase (periplasmic, n-C12:0)
   H2O + 1,2-didodecanoyl-sn-glycerol 3-phosphate => 1,2-Diacyl-sn-glycerol (didodecanoyl, n-C12:0) + Phosphate  (periplasm)
   Genes: k79_93_1

61. Phospholipase A2 (phosphatidylglycerol, n-C12:0) (periplasm)
   H2O + Phosphatidylglycerol (didodecanoyl, n-C12:0) => 1-Acyl-sn-glycero-3-phosphoglycerol (n-C12:0) + Dodecanoate (n-C12:0) + H+  (periplasm)

62. Lysophospholipase L1 (2-acylglycerophosphoglycerol, n-C12:0) (periplasm)
   1-Acyl-sn-glycero-3-phosphoglycerol (n-C12:0) + H2O => Dodecanoate (n-C12:0) + Glycerophosphoglycerol + H+  (periplasm)

63. Glycerophosphodiester phosphodiesterase (Glycerophosphoglycerol), EC 3.1.4.46
   Glycerophosphoglycerol + H2O => Glycerol 3-phosphate + Glycerol + H+  (periplasm)
   Genes: k79_30_15

64. Cardiolipin synthase (periplasmic, n-C14:0)
   2 Phosphatidylglycerol (ditetradecanoyl, n-C14:0) <=> Cardiolipin (tetratetradecanoyl, n-C14:0) + Glycerol  (periplasm)
   Genes: k79_117_28 or k79_140_70 or k79_46_14 or k79_95_41

65. Cardiolipin hydrolase (periplasm, n-C14:0)
   Cardiolipin (tetratetradecanoyl, n-C14:0) + H2O => H+ + 1,2-ditetradecanoyl-sn-glycerol 3-phosphate + Phosphatidylglycerol (ditetradecanoyl, n-C14:0)  (periplasm)

66. Phosphatidate phosphatase (periplasmic, n-C14:0)
   H2O + 1,2-ditetradecanoyl-sn-glycerol 3-phosphate => 1,2-Diacyl-sn-glycerol (ditetradecanoyl, n-C14:0) + Phosphate  (periplasm)
   Genes: k79_93_1

67. Cardiolipin synthase (periplasmic, n-C14:1)
   2 Phosphatidylglycerol (ditetradec-7-enoyl, n-C14:1) <=> Cardiolipin (tetratetradec-7-enoyl, n-C14:1) + Glycerol  (periplasm)
   Genes: k79_117_28 or k79_140_70 or k79_46_14 or k79_95_41

68. Cardiolipin hydrolase (periplasm, n-C14:1)
   Cardiolipin (tetratetradec-7-enoyl, n-C14:1) + H2O => H+ + 1,2-ditetradec-7-enoyl-sn-glycerol 3-phosphate + Phosphatidylglycerol (ditetradec-7-enoyl, n-C14:1)  (periplasm)

69. Phosphatidate phosphatase (periplasmic, n-C14:1)
   H2O + 1,2-ditetradec-7-enoyl-sn-glycerol 3-phosphate => 1,2-Diacyl-sn-glycerol (ditetradec-7-enoyl, n-C14:1) + Phosphate  (periplasm)
   Genes: k79_93_1

70. Phospholipase A1 (phosphatidate, n-C14:1) (periplasm), EC 3.1.1.32
   H2O + 1,2-ditetradec-7-enoyl-sn-glycerol 3-phosphate => 2-tetradec-7-enoyl-sn-glycerol 3-phosphate + Tetradecenoate (n-C14:1)  (periplasm)

71. Cardiolipin synthase (periplasmic, n-C16:0)
   2 Phosphatidylglycerol (dihexadecanoyl, n-C16:0) <=> Cardiolipin (tetrahexadecanoyl, n-C16:0) + Glycerol  (periplasm)
   Genes: k79_117_28 or k79_140_70 or k79_46_14 or k79_95_41

72. Cardiolipin hydrolase (periplasm, n-C16:0)
   Cardiolipin (tetrahexadecanoyl, n-C16:0) + H2O => H+ + 1,2-dihexadecanoyl-sn-glycerol 3-phosphate + Phosphatidylglycerol (dihexadecanoyl, n-C16:0)  (periplasm)

73. Phosphatidate phosphatase (periplasmic, n-C16:0), EC 3.1.3.4
   H2O + 1,2-dihexadecanoyl-sn-glycerol 3-phosphate => 1,2-Diacyl-sn-glycerol (dihexadecanoyl, n-C16:0) + Phosphate  (periplasm)
   Genes: k79_93_1

74. Cardiolipin synthase (periplasmic, n-C16:1)
   2 Phosphatidylglycerol (dihexadec-9-enoyl, n-C16:1) <=> Cardiolipin (tetrahexadec-9-enoyl, n-C16:1) + Glycerol  (periplasm)
   Genes: k79_117_28 or k79_140_70 or k79_46_14 or k79_95_41

75. Cardiolipin hydrolase (periplasm, n-C16:1)
   Cardiolipin (tetrahexadec-9-enoyl, n-C16:1) + H2O => H+ + 1,2-dihexadec-9-enoyl-sn-glycerol 3-phosphate + Phosphatidylglycerol (dihexadec-9-enoyl, n-C16:1)  (periplasm)

76. Phosphatidate phosphatase (periplasmic, n-C16:1)
   H2O + 1,2-dihexadec-9-enoyl-sn-glycerol 3-phosphate => 1,2-Diacyl-sn-glycerol (dihexadec-9-enoyl, n-C16:1) + Phosphate  (periplasm)
   Genes: k79_93_1

77. Phospholipase A1 (phosphatidate, n-C16:1) (periplasm)
   H2O + 1,2-dihexadec-9-enoyl-sn-glycerol 3-phosphate => 2-hexadec-9-enoyl-sn-glycerol 3-phosphate + Hexadecenoate (n-C16:1)  (periplasm)

78. Cardiolipin synthase (periplasmic, n-C18:0)
   2 Phosphatidylglycerol (dioctadecanoyl, n-C18:0) <=> Cardiolipin (tetraoctadecanoyl, n-C18:0) + Glycerol  (periplasm)
   Genes: k79_117_28 or k79_140_70 or k79_46_14 or k79_95_41

79. Cardiolipin hydrolase (periplasm, n-C18:0)
   Cardiolipin (tetraoctadecanoyl, n-C18:0) + H2O => H+ + 1,2-dioctadecanoyl-sn-glycerol 3-phosphate + Phosphatidylglycerol (dioctadecanoyl, n-C18:0)  (periplasm)

80. Phosphatidate phosphatase (periplasmic, n-C18:0)
   H2O + 1,2-dioctadecanoyl-sn-glycerol 3-phosphate => 1,2-Diacyl-sn-glycerol (dioctadecanoyl, n-C18:0) + Phosphate  (periplasm)
   Genes: k79_93_1

81. Cardiolipin synthase (periplasmic, n-C18:1)
   2 Phosphatidylglycerol (dioctadec-11-enoyl, n-C18:1) <=> Cardiolipin (tetraoctadec-11-enoyl, n-C18:1) + Glycerol  (periplasm)
   Genes: k79_117_28 or k79_140_70 or k79_46_14 or k79_95_41

82. Cardiolipin hydrolase (periplasm, n-C18:1)
   Cardiolipin (tetraoctadec-11-enoyl, n-C18:1) + H2O => H+ + 1,2-dioctadec-11-enoyl-sn-glycerol 3-phosphate + Phosphatidylglycerol (dioctadec-11-enoyl, n-C18:1)  (periplasm)

83. Phosphatidate phosphatase (periplasmic, n-C18:1)
   H2O + 1,2-dioctadec-11-enoyl-sn-glycerol 3-phosphate => 1,2-Diacyl-sn-glycerol (dioctadec-11-enoyl, n-C18:1) + Phosphate  (periplasm)
   Genes: k79_93_1

84. Phosphatidylglycerol phosphate phosphatase (periplasm, n-C14:0)
   H2O + Phosphatidylglycerophosphate (ditetradecanoyl, n-C14:0) => Phosphatidylglycerol (ditetradecanoyl, n-C14:0) + Phosphate  (periplasm)
   Genes: k79_93_1

85. Phosphatidylglycerol phosphate phosphatase (periplasm, n-C14:1)
   H2O + Phosphatidylglycerophosphate (ditetradec-7-enoyl, n-C14:1) => Phosphatidylglycerol (ditetradec-7-enoyl, n-C14:1) + Phosphate  (periplasm)
   Genes: k79_93_1

86. Phosphatidylglycerol phosphate phosphatase (periplasm, n-C16:0), EC 3.1.3.27
   H2O + Phosphatidylglycerophosphate (dihexadecanoyl, n-C16:0) => Phosphatidylglycerol (dihexadecanoyl, n-C16:0) + Phosphate  (periplasm)
   Genes: k79_93_1

87. Phosphatidylglycerol phosphate phosphatase (periplasm, n-C16:1), EC 3.1.3.27
   H2O + Phosphatidylglycerophosphate (dihexadec-9-enoyl, n-C16:1) => Phosphatidylglycerol (dihexadec-9-enoyl, n-C16:1) + Phosphate  (periplasm)
   Genes: k79_93_1

88. Phosphatidylglycerol phosphate phosphatase (periplasm, n-C18:0), EC 3.1.3.27
   H2O + Phosphatidylglycerophosphate (dioctadecanoyl, n-C18:0) => Phosphatidylglycerol (dioctadecanoyl, n-C18:0) + Phosphate  (periplasm)
   Genes: k79_93_1

89. Phosphatidylglycerol phosphate phosphatase (periplasm, n-C18:1), EC 3.1.3.27
   H2O + Phosphatidylglycerophosphate (dioctadec-11-enoyl, n-C18:1) => Phosphatidylglycerol (dioctadec-11-enoyl, n-C18:1) + Phosphate  (periplasm)
   Genes: k79_93_1

90. Phospholipase A1 (phosphatidylethanolamine, n-C14:1) (periplasm)
   H2O + Phosphatidylethanolamine (ditetradec-7-enoyl, n-C14:1) => 2-Acyl-sn-glycero-3-phosphoethanolamine (n-C14:1) + H+ + Tetradecenoate (n-C14:1)  (periplasm)

91. Phospholipase A1 (phosphatidylethanolamine, n-C16:1) (periplasm)
   H2O + Phosphatidylethanolamine (dihexadec-9enoyl, n-C16:1) => 2-Acyl-sn-glycero-3-phosphoethanolamine (n-C16:1) + H+ + Hexadecenoate (n-C16:1)  (periplasm)

92. Phospholipase A2 (phosphatidylethanolamine, n-C12:0) (periplasm)
   H2O + Phosphatidylethanolamine (didodecanoyl, n-C12:0) => 1-Acyl-sn-glycero-3-phosphoethanolamine (n-C12:0) + Dodecanoate (n-C12:0) + H+  (periplasm)

93. Lysophospholipase L1 (2-acylglycerophosphoethanolamine, n-C12:0) (periplasm)
   1-Acyl-sn-glycero-3-phosphoethanolamine (n-C12:0) + H2O => Dodecanoate (n-C12:0) + Sn-Glycero-3-phosphoethanolamine + H+  (periplasm)

94. Glycerophosphodiester phosphodiesterase (Glycerophosphoethanolamine), EC 3.1.4.2, 3.1.4.46
   Sn-Glycero-3-phosphoethanolamine + H2O => Ethanolamine + Glycerol 3-phosphate + H+  (periplasm)
   Genes: k79_30_15

95. Sulfite reductase
   5 H+ + 3 NADH + Sulfite => 3 H2O + Hydrogen sulfide + 3 NAD+  (cytosol)
   Genes: k79_18_87 and k79_18_88 and k79_18_89

96. Diacylglycerol kinase (n-C14:0)
   1,2-Diacyl-sn-glycerol (ditetradecanoyl, n-C14:0) + ATP => ADP + H+ + 1,2-ditetradecanoyl-sn-glycerol 3-phosphate  (cytosol)
   Genes: k79_76_56

97. CDP-diacylglycerol synthetase (n-C14:0), EC 2.7.7.41
   CTP + H+ + 1,2-ditetradecanoyl-sn-glycerol 3-phosphate => CDP-1,2-ditetradecanoylglycerol + Diphosphate  (cytosol)
   Genes: k79_4_20

98. Phosphatidate phosphatase (n-C14:0)
   H2O + 1,2-ditetradecanoyl-sn-glycerol 3-phosphate => 1,2-Diacyl-sn-glycerol (ditetradecanoyl, n-C14:0) + Phosphate  (cytosol)
   Genes: k79_93_1

99. Diacylglycerol kinase (n-C16:0), EC 2.7.1.107
   1,2-Diacyl-sn-glycerol (dihexadecanoyl, n-C16:0) + ATP => ADP + H+ + 1,2-dihexadecanoyl-sn-glycerol 3-phosphate  (cytosol)
   Genes: k79_76_56

100. CDP-diacylglycerol synthetase (n-C16:0), EC 2.7.7.41
   CTP + H+ + 1,2-dihexadecanoyl-sn-glycerol 3-phosphate => CDP-1,2-dihexadecanoylglycerol + Diphosphate  (cytosol)
   Genes: k79_4_20

101. Phosphatidate phosphatase (n-C16:0), EC 3.1.3.4
   H2O + 1,2-dihexadecanoyl-sn-glycerol 3-phosphate => 1,2-Diacyl-sn-glycerol (dihexadecanoyl, n-C16:0) + Phosphate  (cytosol)
   Genes: k79_93_1

102. Diacylglycerol kinase (n-C18:0)
   1,2-Diacyl-sn-glycerol (dioctadecanoyl, n-C18:0) + ATP => ADP + H+ + 1,2-dioctadecanoyl-sn-glycerol 3-phosphate  (cytosol)
   Genes: k79_76_56

103. CDP-diacylglycerol synthetase (n-C18:0), EC 2.7.7.41
   CTP + H+ + 1,2-dioctadecanoyl-sn-glycerol 3-phosphate => CDP-1,2-dioctadecanoylglycerol + Diphosphate  (cytosol)
   Genes: k79_4_20

104. Phosphatidate phosphatase (n-C18:0)
   H2O + 1,2-dioctadecanoyl-sn-glycerol 3-phosphate => 1,2-Diacyl-sn-glycerol (dioctadecanoyl, n-C18:0) + Phosphate  (cytosol)
   Genes: k79_93_1

105. Diacylglycerol kinase (n-C18:1)
   1,2-Diacyl-sn-glycerol (dioctadec-11-enoyl, n-C18:1) + ATP => ADP + H+ + 1,2-dioctadec-11-enoyl-sn-glycerol 3-phosphate  (cytosol)
   Genes: k79_76_56

106. CDP-diacylglycerol synthetase (n-C18:1), EC 2.7.7.41
   CTP + H+ + 1,2-dioctadec-11-enoyl-sn-glycerol 3-phosphate => CDP-1,2-dioctadec-11-enoylglycerol + Diphosphate  (cytosol)
   Genes: k79_4_20

107. Phosphatidate phosphatase (n-C18:1)
   H2O + 1,2-dioctadec-11-enoyl-sn-glycerol 3-phosphate => 1,2-Diacyl-sn-glycerol (dioctadec-11-enoyl, n-C18:1) + Phosphate  (cytosol)
   Genes: k79_93_1

Genes: k79_121_15, k79_111_119, k79_86_52, k79_4_40, k79_76_63, k79_117_28, k79_140_70, k79_46_14, k79_95_41, k79_76_56, k79_4_20, k79_58_44, k79_86_27, k79_136_57, k79_30_15, k79_140_21, k79_93_1, k79_76_82, k79_18_87, k79_18_88, k79_18_89

Subsystem: Glycerophospholipid metabolism